mannitol cycle in an organism or community that the file does not name
Subsystem of Oscillatoria-nigro-viridis (paromita98/RECONSTRUCTION-OF-GENOME-SCALE-METABOLIC-MODEL), a genome-scale metabolic model of an organism or community that the file does not name. It holds 4 reactions.

- ATP + D-Fructose => H+ + ADP + D-fructose-6-phosphate in the cytosol. ATP:D-fructose 6-phosphotransferase (EC 2.7.1.4), no gene assigned. KEGG R00760; MetaNetX MNXR106668.
- ATP + D-Fructose => H+ + ADP + 6-O-phosphonato-beta-D-fructofuranose in the cytosol. ATP:D-fructose 6-phosphotransferase (EC 2.7.1.4), no gene assigned.
- NAD + D-mannitol-1-phosphate <=> H+ + NADH + 6-O-phosphonato-beta-D-fructofuranose in the cytosol. D-Mannitol-1-phosphate:NAD+ 5-oxidoreductase (EC 1.1.1.140), no gene assigned.
- ATP + FRUCTOSE => H+ + ADP + 6-O-phosphonato-beta-D-fructofuranose in the cytosol. ATP:D-fructose 6-phosphotransferase (EC 2.7.1.4), no gene assigned.